698958.3 (emmamglass/Gardnerella_Pangenome): Selenocompound metabolism
Organism: Gardnerella pickettii 00703Bmash
6 reactions and 14 genes.
The model file names no subsystems; reactions are grouped by the subsystem or pathway that their identifiers have in BiGG, VMH, KEGG or MetaCyc, so a group may be only a fragment of its pathway.
Gene identifiers with a prefix, such as daa:AKL17_2636, appear to be sequence matches in KEGG and can belong to other species.

reaction | equation | compartment | EC | gene rule | PMID
rxn16206_c: 5-methyltetrahydropteroyltri-L-glutamate:L-selenohomocysteine Se-methyltransferase | 5-Methyltetrahydropteroyltri-L-glutamate + Selenohomocysteine ⇌ Tetrahydropteroyltri-L-glutamate + Selenomethionine | cytosol | 2.1.1.13, 2.1.1.14 | daa:AKL17_2636 or gvh:HMPREF9231_0819 | -
rxn06781_c: Selenomethionine:tRNAMet ligase (AMP-forming) | ATP + 2 H+ + Selenomethionine + tRNA(Met) ⇌ Selenomethionyl-tRNA(Met) + PPi + AMP | cytosol | 6.1.1.10 | gvg:HMPREF0421_20283 | -
rxn32752_c: Hydrogen selenide:NADP+ oxidoreductase | Selenite + 3 NADPH + 4 H+ ⇌ Selenide + 3 H2O + 3 NADP | cytosol | 1.8.1.-, 1.8.1.9 | cmr:Cycma_1744 or tsm:ASU32_13775 or psyh:D0S48_18060 or gvg:HMPREF0421_20118 | -
rxn34306_c: CHLREDRAFT_179884 aminotransferase-like protein [SP:A8JGE3_CHLRE] | AH2 + Selenocysteine ⇌ A + L-Alanine + Selenide | cytosol | 4.4.1.16 | rvi:RVIR1_05940 or cuj:CUL131002_1183c or gvh:HMPREF9231_1026 | -
rxn16213_c: methaneselenol:NADP+ oxidoreductase | Methylselenic acid + 2 NADPH + 3 H+ ⇌ Methaneselenol + 2 H2O + 2 NADP | cytosol | 1.8.1.9 | cmr:Cycma_1744 or tsm:ASU32_13775 or psyh:D0S48_18060 or gvg:HMPREF0421_20118 | -
rxn23129_c: ATP:selenate adenylyltransferase | Selenate + ATP ⇌ PPi + Adenylylselenate | cytosol | 2.7.7.4 | bbt:BBta_6984 or rpe:RPE_1761 or gak:X907_0578 or azt:TSH58p_03810 | -